Methane metabolism in Lacticaseibacillus paracasei subsp. paracasei Lpp70
Subsystem of Lactobacillus paracasei subsp. paracasei Lpp70 (Tjmoutinho/Lactobacillus), a genome-scale metabolic model of Lacticaseibacillus paracasei subsp. paracasei Lpp70. It holds 4 reactions and 6 genes.
The model file names no subsystems; reactions are grouped by the subsystem or pathway that their identifiers have in BiGG, VMH, KEGG or MetaCyc, so a group may be only a fragment of its pathway.

1. D-arabino-hex-3-ulose-6-phosphate isomerase, EC 5.3.1.27
   D-arabino-6-Phospho-hex-3-ulose <-> D-fructose-6-phosphate  (cytosol)
   Genes: 1256198_._3_._peg_._2232

2. ATP:D-fructose-6-phosphate 1-phosphotransferase, EC 2.7.1.11
   ATP + D-fructose-6-phosphate <-> ADP + H+ + D-fructose-1,6-bisphosphate  (cytosol)
   Genes: 1256198_._3_._peg_._1513 or 1256198_._3_._peg_._2148

3. D-Fructose-1,6-bisphosphate 1-phosphohydrolase, EC 3.1.3.11
   H2O + D-fructose-1,6-bisphosphate -> Phosphate + D-fructose-6-phosphate  (cytosol)
   Genes: 1256198_._3_._peg_._2091 or 1256198_._3_._peg_._2734

4. D-fructose-1,6-bisphosphate D-glyceraldehyde-3-phosphate-lyase (glycerone-phosphate-forming), EC 4.1.2.13
   D-fructose-1,6-bisphosphate <-> Glycerone-phosphate + Glyceraldehyde3-phosphate  (cytosol)
   Genes: 1256198_._3_._peg_._1882